Path2Models BMID000000140770: Chlorocyclohexane and chlorobenzene degradation
Organism: Bartonella grahamii (strain as4aup)
2 reactions.
The model assigns no subsystems; reactions are grouped by the KEGG pathway of their KEGG reaction, so a group may be only a fragment of its pathway. Arrows are two-way because the pipeline did not curate directions.

- H(+) + 3-chloro-cis,cis-muconate(2-) <=> (2-chloro-5-oxo-2,5-dihydro-2-furyl)acetate in the intracellular. 2-Chloro-2,5-dihydro-5-oxofuran-2-acetate lyase (decyclizing) (EC 5.5.1.7), no gene assigned.
- 2 H(+) + 3-chloro-cis,cis-muconate(2-) <=> 4-chlorocatechol + dioxygen in the intracellular. R04258 (EC 1.13.11.1), no gene assigned.